Phospholipid Biosynthesis CL(16:1(9Z)/16:1(9Z)/17:0cycw7/16:0) (SMP0121862, PW123170)

Organism: Pseudomonas aeruginosa
Category: Metabolite Pathway / Metabolic
Propagated by homology from SMP0001552

Summary:
Phospholipids are membrane components in P. aeruginosa. All phospholipids contain sn-glycerol-3-phosphate esterified with fatty acids at the sn-1 and sn-2 positions. The reaction starts from a glycerone phosphate (dihydroxyacetone phosphate) produced in glycolysis. The glycerone phosphate is transformed into an sn-glycerol 3-phosphate (glycerol 3 phosphate) by NADPH-driven glycerol-3-phosphate dehydrogenase. sn-Glycerol 3-phosphate is transformed to a 1-acyl-sn-glycerol 3-phosphate (lysophosphatidic acid). This can be achieved by an sn-glycerol-3-phosphate acyltransferase that interacts either with a long-chain acyl-CoA or with an acyl-[acp]. The 1-acyl-sn-glycerol 3-phosphate is transformed into a 1,2-diacyl-sn-glycerol 3-phosphate (phosphatidic acid) through a 1-acylglycerol-3-phosphate O-acyltransferase. This compound is then converted into a CPD-diacylglycerol through a CTP phosphatidate cytididyltransferase. CPD-diacylglycerol can be transformed either into an L-1-phosphatidylserine or an L-1-phosphatidylglycerol-phosphate through a phosphatidylserine synthase or a phosphatidylglycerophosphate synthase, respectively. The L-1-phosphatidylserine transforms into L-1-phosphatidylethanolamine through a phosphatidylserine decarboxylase. On the other hand, L-1-phosphatidylglycerol-phosphate gets transformed into an L-1-phosphatidyl-glycerol through a phosphatidylglycerophosphatase. These 2 products combine to produce a cardiolipin and an ethanolamine. The L-1 phosphatidyl-glycerol can also interact with cardiolipin synthase resulting in a glycerol and a cardiolipin.

Proteins:
Cardiolipin synthase A (clsA, B7V5T6); acyl-[acp]; Phosphatidylserine decarboxylase proenzyme (psd, A6VD70); Glycerol-3-phosphate acyltransferase (plsB, B7V2U0)

Metabolites:
CDP-DG(16:1(9Z)/16:1(9Z)); CDP-DG(17:0cycw7/16:0); CL(16:1(9Z)/16:1(9Z)/17:0cycw7/16:0); Carbon dioxide; Coenzyme A; Cytidine monophosphate; Cytidine triphosphate; Dihydroxyacetone phosphate; Ethanolamine; Glycerol; Glycerol 3-phosphate; Hydrogen Ion; L-Serine; LPA(16:1(9Z)/0:0); NADP; NADPH; PA(16:1(9Z)/16:1(9Z)); PE(16:1(9Z)/16:1(9Z)); PG(16:1(9Z)/16:1(9Z)); PG(17:0cycw7/16:0); PGP(17:0cycw7/16:0); PS(16:1(9Z)/16:1(9Z)); Palmitoleyl-CoA; Phosphate; Pyrophosphate; Water; a holo-[acyl-carrier protein]

Reactions and transport:
1. Dihydroxyacetone phosphate + Hydrogen Ion + NADPH => NADP + Glycerol 3-phosphate; enzyme: glycerol-3-phosphate dehydrogenase (aerobic); EC 1.1.1.94
2. CDP-DG(17:0cycw7/16:0) + Glycerol 3-phosphate => Cytidine monophosphate + Hydrogen Ion + PGP(17:0cycw7/16:0); EC 2.7.8.5
3. Water + PGP(17:0cycw7/16:0) => PG(17:0cycw7/16:0) + Phosphate; enzyme: phosphatidylglycerophosphatase
4. PG(17:0cycw7/16:0) + PG(16:1(9Z)/16:1(9Z)) => Glycerol + CL(16:1(9Z)/16:1(9Z)/17:0cycw7/16:0); enzyme: cardiolipin synthase (clsA); EC 2.7.8.-
5. Palmitoleyl-CoA + Glycerol 3-phosphate => Coenzyme A + LPA(16:1(9Z)/0:0); enzyme: Glycerol-3-phosphate acyltransferase (plsB)
6. LPA(16:1(9Z)/0:0) + acyl-[acp] => a holo-[acyl-carrier protein] + PA(16:1(9Z)/16:1(9Z)); EC 2.3.1.51
7. Cytidine triphosphate + Hydrogen Ion + PA(16:1(9Z)/16:1(9Z)) => CDP-DG(16:1(9Z)/16:1(9Z)) + Pyrophosphate
8. L-Serine + CDP-DG(16:1(9Z)/16:1(9Z)) => Cytidine monophosphate + PS(16:1(9Z)/16:1(9Z)) + Hydrogen Ion
9. PS(16:1(9Z)/16:1(9Z)) + Hydrogen Ion => PE(16:1(9Z)/16:1(9Z)) + Carbon dioxide; enzyme: Phosphatidylserine decarboxylase proenzyme (psd)
10. PE(16:1(9Z)/16:1(9Z)) + PG(17:0cycw7/16:0) => Ethanolamine + CL(16:1(9Z)/16:1(9Z)/17:0cycw7/16:0)
11. LPA(16:1(9Z)/0:0) + Palmitoleyl-CoA => Coenzyme A + PA(16:1(9Z)/16:1(9Z))
12. acyl-[acp] + Glycerol 3-phosphate => a holo-[acyl-carrier protein] + LPA(16:1(9Z)/0:0); enzyme: Glycerol-3-phosphate acyltransferase (plsB); EC 2.3.1.15

Linked pathways:
Glycolysis and Pyruvate Dehydrogenase (SMP0000807) via Dihydroxyacetone phosphate

References:
PMID 17038190, PMID 28767643, PMID 8654980, PMID 10984043, PMID 19047519